One subsystem of EMBL GEMs Kluyvera cryocrescens NBRC 102467, a genome-scale metabolic model of Kluyvera cryocrescens NBRC 102467: 219 reactions and 24 genes (part 1 of 2).
The model file names no subsystems; reactions are grouped by the subsystem or pathway that their identifiers have in BiGG, VMH, KEGG or MetaCyc, so a group may be only a fragment of its pathway.

1. Acyl-(acyl carrier protein):phosphate acyltransferase (C12:0)
   Dodecanoyl-ACP (n-C12:0ACP) + H+ + Phosphate -> Acyl carrier protein + Dodecanoly-phosphate (n-C12:0)  (cytosol)
   Genes: acpP [WP_000103754_1] and plsX [WP_072277088_1]

2. Acyl-phosphate:glycerol-3-phosphate acyltransferase (C12:0)
   Dodecanoly-phosphate (n-C12:0) + Glycerol 3-phosphate -> 1-dodecanoyl-sn-glycerol 3-phosphate + H+ + Phosphate  (cytosol)
   Genes: plsY [WP_061284387_1]

3. 1-tetradecanoyl-sn-glycerol 3-phosphate O-acyltransferase (n-C12:0), EC 2.3.1.51
   1-dodecanoyl-sn-glycerol 3-phosphate + Dodecanoyl-ACP (n-C12:0ACP) -> Acyl carrier protein + 1,2-didodecanoyl-sn-glycerol 3-phosphate  (cytosol)
   Genes: plsC [WP_061284341_1]

4. CDP-diacylglycerol synthetase (n-C12:0), EC 2.7.7.41
   CTP + H+ + 1,2-didodecanoyl-sn-glycerol 3-phosphate -> CDP-1,2-didodecanoylglycerol + Diphosphate  (cytosol)
   Genes: cdsA [WP_061282419_1]

5. CDP-Diacylglycerol pyrophostatase (n-C12:0), EC 3.6.1.26
   CDP-1,2-didodecanoylglycerol + H2O -> CMP + 2 H+ + 1,2-didodecanoyl-sn-glycerol 3-phosphate  (cytosol)
   Genes: KCR01S_RS05595 [WP_061280774_1]

6. Phosphatidate phosphatase (n-C12:0)
   H2O + 1,2-didodecanoyl-sn-glycerol 3-phosphate -> 1,2-Diacyl-sn-glycerol (didodecanoyl, n-C12:0) + Phosphate  (cytosol)
   Genes: pgpB [WP_061279488_1]

7. Diacylglycerol kinase (n-C12:0)
   1,2-Diacyl-sn-glycerol (didodecanoyl, n-C12:0) + ATP -> ADP + H+ + 1,2-didodecanoyl-sn-glycerol 3-phosphate  (cytosol)
   Genes: KCR01S_RS14275 [WP_061283368_1]

8. Phosphatidylglycerol synthase (n-C12:0), EC 2.7.8.5
   CDP-1,2-didodecanoylglycerol + Glycerol 3-phosphate -> CMP + H+ + Phosphatidylglycerophosphate (didodecanoyl, n-C12:0)  (cytosol)
   Genes: pgsA [WP_061279195_1]

9. Phosphatidylglycerol phosphate phosphatase (n-C14:0), EC 3.1.3.27
   H2O + Phosphatidylglycerophosphate (didodecanoyl, n-C12:0) -> Phosphatidylglycerol (didodecanoyl, n-C12:0) + Phosphate  (cytosol)
   Genes: pgpB [WP_061279488_1] or pgpA [WP_061282147_1]

10. Phosphatidylserine syntase (n-C12:0), EC 2.7.8.8
   CDP-1,2-didodecanoylglycerol + L-Serine -> CMP + H+ + Phosphatidylserine (didodecanoyl, n-C12:0)  (cytosol)
   Genes: pssA [WP_061282855_1]

11. Phosphatidylserine decarboxylase (n-C12:0), EC 4.1.1.65
   H+ + Phosphatidylserine (didodecanoyl, n-C12:0) -> CO2 + Phosphatidylethanolamine (didodecanoyl, n-C12:0)  (cytosol)
   Genes: WP_072277174.1

12. Acylphosphatase (C12:0)
   Dodecanoly-phosphate (n-C12:0) + H2O -> Dodecanoate (n-C12:0) + 2 H+ + Phosphate  (cytosol)
   Genes: yccX [WP_061283782_1]

13. 2-acyl-glycerophospho-ethanolamine acyltransferase (n-C12:0)
   2-Acyl-sn-glycero-3-phosphoethanolamine (n-C12:0) + ATP + Dodecanoate (n-C12:0) -> AMP + Phosphatidylethanolamine (didodecanoyl, n-C12:0) + Diphosphate  (cytosol)
   Genes: aas [WP_061283120_1]

14. 2-acyl-glycerophospho-glycerol acyltransferase (n-C12:0)
   2-Acyl-sn-glycero-3-phosphoglycerol (n-C12:0) + ATP + Dodecanoate (n-C12:0) -> AMP + Phosphatidylglycerol (didodecanoyl, n-C12:0) + Diphosphate  (cytosol)
   Genes: aas [WP_061283120_1]

15. Acyl-(acyl carrier protein):phosphate acyltransferase (C14:0)
   H+ + Myristoyl-ACP (n-C14:0ACP) + Phosphate -> Acyl carrier protein + Tetradecanoyl-phosphate (n-C14:0)  (cytosol)
   Genes: acpP [WP_000103754_1] and plsX [WP_072277088_1]

16. Acyl-phosphate:glycerol-3-phosphate acyltransferase (C14:0)
   Glycerol 3-phosphate + Tetradecanoyl-phosphate (n-C14:0) -> 1-tetradecanoyl-sn-glycerol 3-phosphate + H+ + Phosphate  (cytosol)
   Genes: plsY [WP_061284387_1]

17. 1-tetradecanoyl-sn-glycerol 3-phosphate O-acyltransferase (n-C14:0), EC 2.3.1.51
   1-tetradecanoyl-sn-glycerol 3-phosphate + Myristoyl-ACP (n-C14:0ACP) -> Acyl carrier protein + 1,2-ditetradecanoyl-sn-glycerol 3-phosphate  (cytosol)
   Genes: plsC [WP_061284341_1]

18. CDP-diacylglycerol synthetase (n-C14:0), EC 2.7.7.41
   CTP + H+ + 1,2-ditetradecanoyl-sn-glycerol 3-phosphate -> CDP-1,2-ditetradecanoylglycerol + Diphosphate  (cytosol)
   Genes: cdsA [WP_061282419_1]

19. CDP-Diacylglycerol pyrophostatase (n-C14:0), EC 3.6.1.26
   CDP-1,2-ditetradecanoylglycerol + H2O -> CMP + 2 H+ + 1,2-ditetradecanoyl-sn-glycerol 3-phosphate  (cytosol)
   Genes: KCR01S_RS05595 [WP_061280774_1]

20. Phosphatidate phosphatase (n-C14:0)
   H2O + 1,2-ditetradecanoyl-sn-glycerol 3-phosphate -> 1,2-Diacyl-sn-glycerol (ditetradecanoyl, n-C14:0) + Phosphate  (cytosol)
   Genes: pgpB [WP_061279488_1]

21. Diacylglycerol kinase (n-C14:0)
   1,2-Diacyl-sn-glycerol (ditetradecanoyl, n-C14:0) + ATP -> ADP + H+ + 1,2-ditetradecanoyl-sn-glycerol 3-phosphate  (cytosol)
   Genes: KCR01S_RS14275 [WP_061283368_1]

22. Phosphatidylglycerol synthase (n-C14:0)
   CDP-1,2-ditetradecanoylglycerol + Glycerol 3-phosphate -> CMP + H+ + Phosphatidylglycerophosphate (ditetradecanoyl, n-C14:0)  (cytosol)
   Genes: pgsA [WP_061279195_1]

23. Phosphatidylglycerol phosphate phosphatase (n-C14:0)
   H2O + Phosphatidylglycerophosphate (ditetradecanoyl, n-C14:0) -> Phosphatidylglycerol (ditetradecanoyl, n-C14:0) + Phosphate  (cytosol)
   Genes: pgpB [WP_061279488_1] or pgpA [WP_061282147_1]

24. Phosphatidylserine syntase (n-C14:0)
   CDP-1,2-ditetradecanoylglycerol + L-Serine -> CMP + H+ + Phosphatidylserine (ditetradecanoyl, n-C14:0)  (cytosol)
   Genes: pssA [WP_061282855_1]

25. Phosphatidylserine decarboxylase (n-C14:0)
   H+ + Phosphatidylserine (ditetradecanoyl, n-C14:0) -> CO2 + Phosphatidylethanolamine (ditetradecanoyl, n-C14:0)  (cytosol)
   Genes: WP_072277174.1

26. Acylphosphatase (C14:0)
   H2O + Tetradecanoyl-phosphate (n-C14:0) -> 2 H+ + Phosphate + Tetradecanoate (n-C14:0)  (cytosol)
   Genes: yccX [WP_061283782_1]

27. 2-acyl-glycerophospho-ethanolamine acyltransferase (n-C14:0)
   2-Acyl-sn-glycero-3-phosphoethanolamine (n-C14:0) + ATP + Tetradecanoate (n-C14:0) -> AMP + Phosphatidylethanolamine (ditetradecanoyl, n-C14:0) + Diphosphate  (cytosol)
   Genes: aas [WP_061283120_1]

28. 2-acyl-glycerophospho-glycerol acyltransferase (n-C14:0)
   2-Acyl-sn-glycero-3-phosphoglycerol (n-C14:0) + ATP + Tetradecanoate (n-C14:0) -> AMP + Phosphatidylglycerol (ditetradecanoyl, n-C14:0) + Diphosphate  (cytosol)
   Genes: aas [WP_061283120_1]

29. Acyl-(acyl carrier protein):phosphate acyltransferase (C14:1)
   H+ + Phosphate + Cis-tetradec-7-enoyl-[acyl-carrier protein] (n-C14:1) -> Acyl carrier protein + Tetradecanoyl-phosphate (n-C14:1)  (cytosol)
   Genes: acpP [WP_000103754_1] and plsX [WP_072277088_1]

30. Acyl-phosphate:glycerol-3-phosphate acyltransferase (C14:1)
   Glycerol 3-phosphate + Tetradecanoyl-phosphate (n-C14:1) -> 1-tetradec-7-enoyl-sn-glycerol 3-phosphate + H+ + Phosphate  (cytosol)
   Genes: plsY [WP_061284387_1]

31. 1-tetradec-7-enoyl-sn-glycerol 3-phosphate O-acyltransferase (n-C14:1), EC 2.3.1.51
   1-tetradec-7-enoyl-sn-glycerol 3-phosphate + Cis-tetradec-7-enoyl-[acyl-carrier protein] (n-C14:1) -> Acyl carrier protein + 1,2-ditetradec-7-enoyl-sn-glycerol 3-phosphate  (cytosol)
   Genes: plsC [WP_061284341_1]

32. CDP-diacylglycerol synthetase (n-C14:1), EC 2.7.7.41
   CTP + H+ + 1,2-ditetradec-7-enoyl-sn-glycerol 3-phosphate -> CDP-1,2-ditetradec-7-enoylglycerol + Diphosphate  (cytosol)
   Genes: cdsA [WP_061282419_1]

33. CDP-Diacylglycerol pyrophostatase (n-C14:1), EC 3.6.1.26
   CDP-1,2-ditetradec-7-enoylglycerol + H2O -> CMP + 2 H+ + 1,2-ditetradec-7-enoyl-sn-glycerol 3-phosphate  (cytosol)
   Genes: KCR01S_RS05595 [WP_061280774_1]

34. Phosphatidate phosphatase (n-C14:1)
   H2O + 1,2-ditetradec-7-enoyl-sn-glycerol 3-phosphate -> 1,2-Diacyl-sn-glycerol (ditetradec-7-enoyl, n-C14:1) + Phosphate  (cytosol)
   Genes: pgpB [WP_061279488_1]

35. Diacylglycerol kinase (n-C14:1)
   1,2-Diacyl-sn-glycerol (ditetradec-7-enoyl, n-C14:1) + ATP -> ADP + H+ + 1,2-ditetradec-7-enoyl-sn-glycerol 3-phosphate  (cytosol)
   Genes: KCR01S_RS14275 [WP_061283368_1]

36. Phosphatidylglycerol synthase (n-C14:1)
   CDP-1,2-ditetradec-7-enoylglycerol + Glycerol 3-phosphate -> CMP + H+ + Phosphatidylglycerophosphate (ditetradec-7-enoyl, n-C14:1)  (cytosol)
   Genes: pgsA [WP_061279195_1]

37. Phosphatidylglycerol phosphate phosphatase (n-C14:1)
   H2O + Phosphatidylglycerophosphate (ditetradec-7-enoyl, n-C14:1) -> Phosphatidylglycerol (ditetradec-7-enoyl, n-C14:1) + Phosphate  (cytosol)
   Genes: pgpB [WP_061279488_1] or pgpA [WP_061282147_1]

38. Phosphatidylserine syntase (n-C14:1)
   CDP-1,2-ditetradec-7-enoylglycerol + L-Serine -> CMP + H+ + Phosphatidylserine (ditetradec-7-enoyl, n-C14:1)  (cytosol)
   Genes: pssA [WP_061282855_1]

39. Phosphatidylserine decarboxylase (n-C14:1)
   H+ + Phosphatidylserine (ditetradec-7-enoyl, n-C14:1) -> CO2 + Phosphatidylethanolamine (ditetradec-7-enoyl, n-C14:1)  (cytosol)
   Genes: WP_072277174.1

40. Acylphosphatase (C14:1)
   H2O + Tetradecanoyl-phosphate (n-C14:1) -> 2 H+ + Phosphate + Tetradecenoate (n-C14:1)  (cytosol)
   Genes: yccX [WP_061283782_1]

41. 2-acyl-glycerophospho-ethanolamine acyltransferase (n-C14:1)
   2-Acyl-sn-glycero-3-phosphoethanolamine (n-C14:1) + ATP + Tetradecenoate (n-C14:1) -> AMP + Phosphatidylethanolamine (ditetradec-7-enoyl, n-C14:1) + Diphosphate  (cytosol)
   Genes: aas [WP_061283120_1]

42. 2-acyl-glycerophospho-glycerol acyltransferase (n-C14:1)
   2-Acyl-sn-glycero-3-phosphoglycerol (n-C14:1) + ATP + Tetradecenoate (n-C14:1) -> AMP + Phosphatidylglycerol (ditetradec-7-enoyl, n-C14:1) + Diphosphate  (cytosol)
   Genes: aas [WP_061283120_1]

43. Acyl-(acyl carrier protein):phosphate acyltransferase (C16:0)
   H+ + Palmitoyl-ACP (n-C16:0ACP) + Phosphate -> Acyl carrier protein + Hexadecanoyl-phosphate (n-C16:0)  (cytosol)
   Genes: acpP [WP_000103754_1] and plsX [WP_072277088_1]

44. Acyl-phosphate:glycerol-3-phosphate acyltransferase (C16:0)
   Glycerol 3-phosphate + Hexadecanoyl-phosphate (n-C16:0) -> 1-hexadecanoyl-sn-glycerol 3-phosphate + H+ + Phosphate  (cytosol)
   Genes: plsY [WP_061284387_1]

45. 1-hexadecanoyl-sn-glycerol 3-phosphate O-acyltransferase (n-C16:0), EC 2.3.1.51
   1-hexadecanoyl-sn-glycerol 3-phosphate + Palmitoyl-ACP (n-C16:0ACP) -> Acyl carrier protein + 1,2-dihexadecanoyl-sn-glycerol 3-phosphate  (cytosol)
   Genes: KCR01S_RS03735 [WP_061279844_1] or plsC [WP_061284341_1]

46. CDP-diacylglycerol synthetase (n-C16:0), EC 2.7.7.41
   CTP + H+ + 1,2-dihexadecanoyl-sn-glycerol 3-phosphate -> CDP-1,2-dihexadecanoylglycerol + Diphosphate  (cytosol)
   Genes: cdsA [WP_061282419_1]

47. CDP-Diacylglycerol pyrophostatase (n-C16:0), EC 3.6.1.26
   CDP-1,2-dihexadecanoylglycerol + H2O -> CMP + 2 H+ + 1,2-dihexadecanoyl-sn-glycerol 3-phosphate  (cytosol)
   Genes: KCR01S_RS05595 [WP_061280774_1]

48. Phosphatidate phosphatase (n-C16:0), EC 3.1.3.4
   H2O + 1,2-dihexadecanoyl-sn-glycerol 3-phosphate -> 1,2-Diacyl-sn-glycerol (dihexadecanoyl, n-C16:0) + Phosphate  (cytosol)
   Genes: pgpB [WP_061279488_1]

49. Diacylglycerol kinase (n-C16:0), EC 2.7.1.107
   1,2-Diacyl-sn-glycerol (dihexadecanoyl, n-C16:0) + ATP -> ADP + H+ + 1,2-dihexadecanoyl-sn-glycerol 3-phosphate  (cytosol)
   Genes: KCR01S_RS14275 [WP_061283368_1]

50. Phosphatidylglycerol synthase (n-C16:0), EC 2.7.8.5
   CDP-1,2-dihexadecanoylglycerol + Glycerol 3-phosphate -> CMP + H+ + Phosphatidylglycerophosphate (dihexadecanoyl, n-C16:0)  (cytosol)
   Genes: pgsA [WP_061279195_1]

51. Phosphatidylglycerol phosphate phosphatase (n-C16:0), EC 3.1.3.27
   H2O + Phosphatidylglycerophosphate (dihexadecanoyl, n-C16:0) -> Phosphatidylglycerol (dihexadecanoyl, n-C16:0) + Phosphate  (cytosol)
   Genes: pgpB [WP_061279488_1] or pgpA [WP_061282147_1]

52. Phosphatidylserine syntase (n-C16:0), EC 2.7.8.8
   CDP-1,2-dihexadecanoylglycerol + L-Serine -> CMP + H+ + Phosphatidylserine (dihexadecanoyl, n-C16:0)  (cytosol)
   Genes: pssA [WP_061282855_1]

53. Phosphatidylserine decarboxylase (n-C16:0), EC 4.1.1.65
   H+ + Phosphatidylserine (dihexadecanoyl, n-C16:0) -> CO2 + Phosphatidylethanolamine (dihexadecanoyl, n-C16:0)  (cytosol)
   Genes: WP_072277174.1

54. Acylphosphatase (C16:0)
   H2O + Hexadecanoyl-phosphate (n-C16:0) -> 2 H+ + Hexadecanoate (n-C16:0) + Phosphate  (cytosol)
   Genes: yccX [WP_061283782_1]

55. 2-acyl-glycerophospho-ethanolamine acyltransferase (n-C16:0), EC 2.3.1.40
   2-Acyl-sn-glycero-3-phosphoethanolamine (n-C16:0) + ATP + Hexadecanoate (n-C16:0) -> AMP + Phosphatidylethanolamine (dihexadecanoyl, n-C16:0) + Diphosphate  (cytosol)
   Genes: aas [WP_061283120_1]

56. 2-acyl-glycerophospho-glycerol acyltransferase (n-C16:0)
   2-Acyl-sn-glycero-3-phosphoglycerol (n-C16:0) + ATP + Hexadecanoate (n-C16:0) -> AMP + Phosphatidylglycerol (dihexadecanoyl, n-C16:0) + Diphosphate  (cytosol)
   Genes: aas [WP_061283120_1]

57. Acyl-(acyl carrier protein):phosphate acyltransferase (C16:1)
   H+ + Cis-hexadec-9-enoyl-[acyl-carrier protein] (n-C16:1) + Phosphate -> Acyl carrier protein + Hexadecanoyl-phosphate (n-C16:1)  (cytosol)
   Genes: acpP [WP_000103754_1] and plsX [WP_072277088_1]

58. Acyl-phosphate:glycerol-3-phosphate acyltransferase (C16:1)
   Glycerol 3-phosphate + Hexadecanoyl-phosphate (n-C16:1) -> 1-hexadec-9-enoyl-sn-glycerol 3-phosphate + H+ + Phosphate  (cytosol)
   Genes: plsY [WP_061284387_1]

59. 1-hexadec-7-enoyl-sn-glycerol 3-phosphate O-acyltransferase (n-C16:1), EC 2.3.1.51
   1-hexadec-9-enoyl-sn-glycerol 3-phosphate + Cis-hexadec-9-enoyl-[acyl-carrier protein] (n-C16:1) -> Acyl carrier protein + 1,2-dihexadec-9-enoyl-sn-glycerol 3-phosphate  (cytosol)
   Genes: plsC [WP_061284341_1]

60. CDP-diacylglycerol synthetase (n-C16:1), EC 2.7.7.41
   CTP + H+ + 1,2-dihexadec-9-enoyl-sn-glycerol 3-phosphate -> CDP-1,2-dihexadec-9-enoylglycerol + Diphosphate  (cytosol)
   Genes: cdsA [WP_061282419_1]

61. CDP-Diacylglycerol pyrophostatase (n-C16:1), EC 3.6.1.26
   CDP-1,2-dihexadec-9-enoylglycerol + H2O -> CMP + 2 H+ + 1,2-dihexadec-9-enoyl-sn-glycerol 3-phosphate  (cytosol)
   Genes: KCR01S_RS05595 [WP_061280774_1]

62. Phosphatidate phosphatase (n-C16:1)
   H2O + 1,2-dihexadec-9-enoyl-sn-glycerol 3-phosphate -> 1,2-Diacyl-sn-glycerol (dihexadec-9-enoyl, n-C16:1) + Phosphate  (cytosol)
   Genes: pgpB [WP_061279488_1]

63. Diacylglycerol kinase (n-C16:1)
   1,2-Diacyl-sn-glycerol (dihexadec-9-enoyl, n-C16:1) + ATP -> ADP + H+ + 1,2-dihexadec-9-enoyl-sn-glycerol 3-phosphate  (cytosol)
   Genes: KCR01S_RS14275 [WP_061283368_1]

64. Phosphatidylglycerol synthase (n-C16:1), EC 2.7.8.5
   CDP-1,2-dihexadec-9-enoylglycerol + Glycerol 3-phosphate -> CMP + H+ + Phosphatidylglycerophosphate (dihexadec-9-enoyl, n-C16:1)  (cytosol)
   Genes: pgsA [WP_061279195_1]

65. Phosphatidylglycerol phosphate phosphatase (n-C16:1), EC 3.1.3.27
   H2O + Phosphatidylglycerophosphate (dihexadec-9-enoyl, n-C16:1) -> Phosphatidylglycerol (dihexadec-9-enoyl, n-C16:1) + Phosphate  (cytosol)
   Genes: pgpB [WP_061279488_1] or pgpA [WP_061282147_1]

66. Phosphatidylserine syntase (n-C16:1), EC 2.7.8.8
   CDP-1,2-dihexadec-9-enoylglycerol + L-Serine -> CMP + H+ + Phosphatidylserine (dihexadec-9-enoyl, n-C16:1)  (cytosol)
   Genes: pssA [WP_061282855_1]

67. Phosphatidylserine decarboxylase (n-C16:1), EC 4.1.1.65
   H+ + Phosphatidylserine (dihexadec-9-enoyl, n-C16:1) -> CO2 + Phosphatidylethanolamine (dihexadec-9enoyl, n-C16:1)  (cytosol)
   Genes: WP_072277174.1

68. Acylphosphatase (C16:1)
   H2O + Hexadecanoyl-phosphate (n-C16:1) -> 2 H+ + Hexadecenoate (n-C16:1) + Phosphate  (cytosol)
   Genes: yccX [WP_061283782_1]

69. 2-acyl-glycerophospho-ethanolamine acyltransferase (n-C16:1)
   2-Acyl-sn-glycero-3-phosphoethanolamine (n-C16:1) + ATP + Hexadecenoate (n-C16:1) -> AMP + Phosphatidylethanolamine (dihexadec-9enoyl, n-C16:1) + Diphosphate  (cytosol)
   Genes: aas [WP_061283120_1]

70. 2-acyl-glycerophospho-glycerol acyltransferase (n-C16:1)
   2-Acyl-sn-glycero-3-phosphoglycerol (n-C16:1) + ATP + Hexadecenoate (n-C16:1) -> AMP + Phosphatidylglycerol (dihexadec-9-enoyl, n-C16:1) + Diphosphate  (cytosol)
   Genes: aas [WP_061283120_1]

71. Acyl-(acyl carrier protein):phosphate acyltransferase (C18:0)
   H+ + Octadecanoyl-ACP (n-C18:0ACP) + Phosphate -> Acyl carrier protein + Octadecanoyl-phosphate (n-C18:0)  (cytosol)
   Genes: acpP [WP_000103754_1] and plsX [WP_072277088_1]

72. Acyl-phosphate:glycerol-3-phosphate acyltransferase (C18:0)
   Glycerol 3-phosphate + Octadecanoyl-phosphate (n-C18:0) -> 1-octadecanoyl-sn-glycerol 3-phosphate + H+ + Phosphate  (cytosol)
   Genes: plsY [WP_061284387_1]

73. 1-octadecanoyl-sn-glycerol 3-phosphate O-acyltransferase (n-C18:0), EC 2.3.1.51
   1-octadecanoyl-sn-glycerol 3-phosphate + Octadecanoyl-ACP (n-C18:0ACP) -> Acyl carrier protein + 1,2-dioctadecanoyl-sn-glycerol 3-phosphate  (cytosol)
   Genes: plsC [WP_061284341_1]

74. CDP-diacylglycerol synthetase (n-C18:0), EC 2.7.7.41
   CTP + H+ + 1,2-dioctadecanoyl-sn-glycerol 3-phosphate -> CDP-1,2-dioctadecanoylglycerol + Diphosphate  (cytosol)
   Genes: cdsA [WP_061282419_1]

75. CDP-Diacylglycerol pyrophostatase (n-C18:0), EC 3.6.1.26
   CDP-1,2-dioctadecanoylglycerol + H2O -> CMP + 2 H+ + 1,2-dioctadecanoyl-sn-glycerol 3-phosphate  (cytosol)
   Genes: KCR01S_RS05595 [WP_061280774_1]

76. Phosphatidate phosphatase (n-C18:0)
   H2O + 1,2-dioctadecanoyl-sn-glycerol 3-phosphate -> 1,2-Diacyl-sn-glycerol (dioctadecanoyl, n-C18:0) + Phosphate  (cytosol)
   Genes: pgpB [WP_061279488_1]

77. Diacylglycerol kinase (n-C18:0)
   1,2-Diacyl-sn-glycerol (dioctadecanoyl, n-C18:0) + ATP -> ADP + H+ + 1,2-dioctadecanoyl-sn-glycerol 3-phosphate  (cytosol)
   Genes: KCR01S_RS14275 [WP_061283368_1]

78. Phosphatidylglycerol synthase (n-C18:0), EC 2.7.8.5
   CDP-1,2-dioctadecanoylglycerol + Glycerol 3-phosphate -> CMP + H+ + Phosphatidylglycerophosphate (dioctadecanoyl, n-C18:0)  (cytosol)
   Genes: pgsA [WP_061279195_1]

79. Phosphatidylglycerol phosphate phosphatase (n-C18:0), EC 3.1.3.27
   H2O + Phosphatidylglycerophosphate (dioctadecanoyl, n-C18:0) -> Phosphatidylglycerol (dioctadecanoyl, n-C18:0) + Phosphate  (cytosol)
   Genes: pgpB [WP_061279488_1] or pgpA [WP_061282147_1]

80. Phosphatidylserine syntase (n-C18:0), EC 2.7.8.8
   CDP-1,2-dioctadecanoylglycerol + L-Serine -> CMP + H+ + Phosphatidylserine (dioctadecanoyl, n-C18:0)  (cytosol)
   Genes: pssA [WP_061282855_1]

81. Phosphatidylserine decarboxylase (n-C18:0), EC 4.1.1.65
   H+ + Phosphatidylserine (dioctadecanoyl, n-C18:0) -> CO2 + Phosphatidylethanolamine (dioctadecanoyl, n-C18:0)  (cytosol)
   Genes: WP_072277174.1

82. Acylphosphatase (C18:0)
   H2O + Octadecanoyl-phosphate (n-C18:0) -> 2 H+ + Octadecanoate (n-C18:0) + Phosphate  (cytosol)
   Genes: yccX [WP_061283782_1]

83. 2-acyl-glycerophospho-ethanolamine acyltransferase (n-C18:0), EC 2.3.1.40
   2-Acyl-sn-glycero-3-phosphoethanolamine (n-C18:0) + ATP + Octadecanoate (n-C18:0) -> AMP + Phosphatidylethanolamine (dioctadecanoyl, n-C18:0) + Diphosphate  (cytosol)
   Genes: aas [WP_061283120_1]

84. 2-acyl-glycerophospho-glycerol acyltransferase (n-C18:0)
   2-Acyl-sn-glycero-3-phosphoglycerol (n-C18:0) + ATP + Octadecanoate (n-C18:0) -> AMP + Phosphatidylglycerol (dioctadecanoyl, n-C18:0) + Diphosphate  (cytosol)
   Genes: aas [WP_061283120_1]

85. Acyl-(acyl carrier protein):phosphate acyltransferase (C18:1)
   H+ + Cis-octadec-11-enoyl-[acyl-carrier protein] (n-C18:1) + Phosphate -> Acyl carrier protein + Octadecanoyl-phosphate (n-C18:1)  (cytosol)
   Genes: acpP [WP_000103754_1] and plsX [WP_072277088_1]

86. Acyl-phosphate:glycerol-3-phosphate acyltransferase (C18:1)
   Glycerol 3-phosphate + Octadecanoyl-phosphate (n-C18:1) -> 1-octadec-11-enoyl-sn-glycerol 3-phosphate + H+ + Phosphate  (cytosol)
   Genes: plsY [WP_061284387_1]

87. 1-octadec-7-enoyl-sn-glycerol 3-phosphate O-acyltransferase (n-C18:1), EC 2.3.1.51
   1-octadec-11-enoyl-sn-glycerol 3-phosphate + Cis-octadec-11-enoyl-[acyl-carrier protein] (n-C18:1) -> Acyl carrier protein + 1,2-dioctadec-11-enoyl-sn-glycerol 3-phosphate  (cytosol)
   Genes: plsC [WP_061284341_1]

88. CDP-diacylglycerol synthetase (n-C18:1), EC 2.7.7.41
   CTP + H+ + 1,2-dioctadec-11-enoyl-sn-glycerol 3-phosphate -> CDP-1,2-dioctadec-11-enoylglycerol + Diphosphate  (cytosol)
   Genes: cdsA [WP_061282419_1]

89. CDP-Diacylglycerol pyrophostatase (n-C18:1), EC 3.6.1.26
   CDP-1,2-dioctadec-11-enoylglycerol + H2O -> CMP + 2 H+ + 1,2-dioctadec-11-enoyl-sn-glycerol 3-phosphate  (cytosol)
   Genes: KCR01S_RS05595 [WP_061280774_1]

90. Phosphatidate phosphatase (n-C18:1)
   H2O + 1,2-dioctadec-11-enoyl-sn-glycerol 3-phosphate -> 1,2-Diacyl-sn-glycerol (dioctadec-11-enoyl, n-C18:1) + Phosphate  (cytosol)
   Genes: pgpB [WP_061279488_1]

91. Diacylglycerol kinase (n-C18:1)
   1,2-Diacyl-sn-glycerol (dioctadec-11-enoyl, n-C18:1) + ATP -> ADP + H+ + 1,2-dioctadec-11-enoyl-sn-glycerol 3-phosphate  (cytosol)
   Genes: KCR01S_RS14275 [WP_061283368_1]

92. Phosphatidylglycerol synthase (n-C18:1), EC 2.7.8.5
   CDP-1,2-dioctadec-11-enoylglycerol + Glycerol 3-phosphate -> CMP + H+ + Phosphatidylglycerophosphate (dioctadec-11-enoyl, n-C18:1)  (cytosol)
   Genes: pgsA [WP_061279195_1]

93. Phosphatidylglycerol phosphate phosphatase (n-C18:1), EC 3.1.3.27
   H2O + Phosphatidylglycerophosphate (dioctadec-11-enoyl, n-C18:1) -> Phosphatidylglycerol (dioctadec-11-enoyl, n-C18:1) + Phosphate  (cytosol)
   Genes: pgpB [WP_061279488_1] or pgpA [WP_061282147_1]

94. Phosphatidylserine syntase (n-C18:1), EC 2.7.8.8
   CDP-1,2-dioctadec-11-enoylglycerol + L-Serine -> CMP + H+ + Phosphatidylserine (dioctadec-11-enoyl, n-C18:1)  (cytosol)
   Genes: pssA [WP_061282855_1]

95. Phosphatidylserine decarboxylase (n-C18:1), EC 4.1.1.65
   H+ + Phosphatidylserine (dioctadec-11-enoyl, n-C18:1) -> CO2 + Phosphatidylethanolamine (dioctadec-11-enoyl, n-C18:1)  (cytosol)
   Genes: WP_072277174.1

96. Acylphosphatase (C18:1)
   H2O + Octadecanoyl-phosphate (n-C18:1) -> 2 H+ + Octadecenoate (n-C18:1) + Phosphate  (cytosol)
   Genes: yccX [WP_061283782_1]

97. 2-acyl-glycerophospho-ethanolamine acyltransferase (n-C18:1)
   2-Acyl-sn-glycero-3-phosphoethanolamine (n-C18:1) + ATP + Octadecenoate (n-C18:1) -> AMP + Phosphatidylethanolamine (dioctadec-11-enoyl, n-C18:1) + Diphosphate  (cytosol)
   Genes: aas [WP_061283120_1]

98. 2-acyl-glycerophospho-glycerol acyltransferase (n-C18:1)
   2-Acyl-sn-glycero-3-phosphoglycerol (n-C18:1) + ATP + Octadecenoate (n-C18:1) -> AMP + Phosphatidylglycerol (dioctadec-11-enoyl, n-C18:1) + Diphosphate  (cytosol)
   Genes: aas [WP_061283120_1]

99. Aldose reductase (acetol)
   Acetol + H+ + NADH -> (R)-Propane-1,2-diol + NAD+  (cytosol)
   Genes: gldA [WP_061284427_1]

100. Glycerol-3-phosphate dehydrogenase (NADP), EC 1.1.1.94
   Dihydroxyacetone phosphate + H+ + NADPH -> Glycerol 3-phosphate + NADP+  (cytosol)
   Genes: gpsA [WP_061280914_1]

101. Glycerol-3-phosphate acyltransferase (C12:0), EC 2.3.1.15
   Dodecanoyl-ACP (n-C12:0ACP) + Glycerol 3-phosphate -> 1-dodecanoyl-sn-glycerol 3-phosphate + Acyl carrier protein  (cytosol)
   Genes: plsB [WP_061283369_1] or (acpP [WP_000103754_1] and plsB [WP_061283369_1])

102. Glycerol-3-phosphate acyltransferase (C14:0), EC 2.3.1.15
   Glycerol 3-phosphate + Myristoyl-ACP (n-C14:0ACP) -> 1-tetradecanoyl-sn-glycerol 3-phosphate + Acyl carrier protein  (cytosol)
   Genes: plsB [WP_061283369_1] or (acpP [WP_000103754_1] and plsB [WP_061283369_1])

103. Glycerol-3-phosphate acyltransferase (C14:1), EC 2.3.1.15
   Glycerol 3-phosphate + Cis-tetradec-7-enoyl-[acyl-carrier protein] (n-C14:1) -> 1-tetradec-7-enoyl-sn-glycerol 3-phosphate + Acyl carrier protein  (cytosol)
   Genes: plsB [WP_061283369_1] or (acpP [WP_000103754_1] and plsB [WP_061283369_1])

104. Glycerol-3-phosphate acyltransferase (C16:0), EC 2.3.1.15
   Glycerol 3-phosphate + Palmitoyl-ACP (n-C16:0ACP) -> 1-hexadecanoyl-sn-glycerol 3-phosphate + Acyl carrier protein  (cytosol)
   Genes: plsB [WP_061283369_1] or (acpP [WP_000103754_1] and plsB [WP_061283369_1])

105. Glycerol-3-phosphate acyltransferase (C16:1), EC 2.3.1.15
   Glycerol 3-phosphate + Cis-hexadec-9-enoyl-[acyl-carrier protein] (n-C16:1) -> 1-hexadec-9-enoyl-sn-glycerol 3-phosphate + Acyl carrier protein  (cytosol)
   Genes: plsB [WP_061283369_1] or (acpP [WP_000103754_1] and plsB [WP_061283369_1])

106. Glycerol-3-phosphate acyltransferase (C18:0), EC 2.3.1.15
   Glycerol 3-phosphate + Octadecanoyl-ACP (n-C18:0ACP) -> 1-octadecanoyl-sn-glycerol 3-phosphate + Acyl carrier protein  (cytosol)
   Genes: plsB [WP_061283369_1] or (acpP [WP_000103754_1] and plsB [WP_061283369_1])

107. Glycerol-3-phosphate acyltransferase (C18:1), EC 2.3.1.15
   Glycerol 3-phosphate + Cis-octadec-11-enoyl-[acyl-carrier protein] (n-C18:1) -> 1-octadec-11-enoyl-sn-glycerol 3-phosphate + Acyl carrier protein  (cytosol)
   Genes: plsB [WP_061283369_1] or (acpP [WP_000103754_1] and plsB [WP_061283369_1])

108. Glycerophosphodiester phosphodiesterase (Glycerophosphocholine), EC 3.1.4.46
   Sn-Glycero-3-phosphocholine + H2O -> Choline + Glycerol 3-phosphate + H+  (cytosol)
   Genes: ugpQ [WP_061282585_1]

109. Glycerophosphodiester phosphodiesterase (Glycerophosphoserine), EC 3.1.4.46
   Glycerophosphoserine + H2O -> Glycerol 3-phosphate + H+ + L-Serine  (cytosol)
   Genes: ugpQ [WP_061282585_1]

110. Glycerophosphodiester phosphodiesterase (Glycerophosphoinositol), EC 3.1.4.44
   Sn-Glycero-3-phospho-1-inositol + H2O -> Glycerol 3-phosphate + H+ + Myo-Inositol  (cytosol)
   Genes: ugpQ [WP_061282585_1]

111. Lysophospholipase L2 (2-acylglycerophosphotidate, n-C12:0), EC 3.1.1.5
   2-dodecanoyl-sn-glycerol 3-phosphate + H2O -> Dodecanoate (n-C12:0) + Glycerol 3-phosphate + 2 H+  (cytosol)
   Genes: pldB [WP_061283865_1]

112. Lysophospholipase L2 (2-acylglycerophosphotidate, n-C14:0), EC 3.1.1.5
   2-tetradecanoyl-sn-glycerol 3-phosphate + H2O -> Glycerol 3-phosphate + 2 H+ + Tetradecanoate (n-C14:0)  (cytosol)
   Genes: pldB [WP_061283865_1]

113. Lysophospholipase L2 (2-acylglycerophosphotidate, n-C14:1), EC 3.1.1.5
   2-tetradec-7-enoyl-sn-glycerol 3-phosphate + H2O -> Glycerol 3-phosphate + 2 H+ + Tetradecenoate (n-C14:1)  (cytosol)
   Genes: pldB [WP_061283865_1]

Subsystem: Glycerophospholipid metabolism